Pathway: One carbon pool by folate - Salmonella enterica subsp. enterica serovar Typhi Ty21a
KEGG pathway sent00670
Organism: Salmonella enterica subsp. enterica serovar Typhi Ty21a (Prokaryotes > Bacteria > Enterobacteria > Salmonella)
The steps and any description are KEGG's general ones. This genome's genes are matched to them by orthology.
Class: Metabolism > Metabolism of cofactors and vitamins

[C1-unit interconversion, prokaryotes (module M00140, partly present)]
1. Tetrahydrofolate <=> 5,10-Methylenetetrahydrofolate. 5,10-Methylenetetrahydrofolate + Glycine + H2O <=> Tetrahydrofolate + L-Serine (R00945, EC 2.1.2.1). Catalysed by glycine hydroxymethyltransferase: glyA (TY21A_01530), TY21A_17735.
2. 5,10-Methylenetetrahydrofolate <=> 5,10-Methenyltetrahydrofolate. 5,10-Methylenetetrahydrofolate + NADP+ <=> 5,10-Methenyltetrahydrofolate + NADPH (R01220, EC 1.5.1.5). Catalysed by methylenetetrahydrofolate dehydrogenase (NADP+) / methenyltetrahydrofolate cyclohydrolase: TY21A_11760.
3. 5,10-Methenyltetrahydrofolate <=> 10-Formyltetrahydrofolate. 5,10-Methenyltetrahydrofolate + H2O <=> 10-Formyltetrahydrofolate + H+ (R01655, EC 3.5.4.9). Catalysed by methylenetetrahydrofolate dehydrogenase (NADP+) / methenyltetrahydrofolate cyclohydrolase: TY21A_11760.
4. 10-Formyltetrahydrofolate <=> Tetrahydrofolate. Reaction R00943. No gene is listed for this step.

[Further reactions]
- L-Methionine => S-Adenosyl-L-methionine. Orthophosphate + Diphosphate + S-Adenosyl-L-methionine <=> ATP + L-Methionine + H2O (R00177, EC 2.5.1.6). Catalysed by S-adenosylmethionine synthetase: TY21A_15180.
- 5-Methyltetrahydrofolate <=> Tetrahydrofolate. 5-Methyltetrahydrofolate + L-Homocysteine <=> Tetrahydrofolate + L-Methionine (R00946, EC 2.1.1.13). Catalysed by 5-methyltetrahydrofolate--homocysteine methyltransferase: metH (TY21A_20925).
- Tetrahydrofolate <=> 5,10-Methylenetetrahydrofolate. [Protein]-S8-aminomethyldihydrolipoyllysine + Tetrahydrofolate <=> Dihydrolipoylprotein + 5,10-Methylenetetrahydrofolate + Ammonia (R04125, EC 2.1.2.10). Catalysed by glycine cleavage system T protein (aminomethyltransferase): gcvT (TY21A_15035).
- 5,10-Methylenetetrahydrofolate <=> Dihydrofolate. dUMP + 5,10-Methylenetetrahydrofolate <=> Dihydrofolate + dTMP (R02101, EC 2.1.1.45). Catalysed by thymidylate synthase: thyA (TY21A_14710).
- Dihydrofolate <=> Tetrahydrofolate. Tetrahydrofolate + NAD+ <=> Dihydrofolate + NADH + H+ (R00936, EC 1.5.1.3). Catalysed by dihydrofolate reductase: folA (TY21A_00460).
- Dihydrofolate <=> Tetrahydrofolate. Tetrahydrofolate + NADP+ <=> Dihydrofolate + NADPH + H+ (R00939, EC 1.5.1.3). Catalysed by dihydrofolate reductase: folA.
- 5,10-Methylenetetrahydrofolate => 5-Methyltetrahydrofolate. 5-Methyltetrahydrofolate + NAD+ <=> 5,10-Methylenetetrahydrofolate + NADH + H+ (R07168, EC 1.5.1.54). Catalysed by methylenetetrahydrofolate reductase (NADH): metF (TY21A_17720).
- 5,10-Methenyltetrahydrofolate => Folinic acid. Folinic acid <=> 5,10-Methenyltetrahydrofolate + H2O (R02300, EC 2.1.2.10). Catalysed by glycine cleavage system T protein (aminomethyltransferase): gcvT.
- Folinic acid => 5,10-Methenyltetrahydrofolate. ATP + Folinic acid + H+ <=> ADP + Orthophosphate + 5,10-Methenyltetrahydrofolate (R02301, EC 6.3.3.2). Catalysed by 5-formyltetrahydrofolate cyclo-ligase: TY21A_15065.
- 5,10-Methenyltetrahydrofolate => Tetrahydrofolate. 5'-Phosphoribosylglycinamide + 5,10-Methenyltetrahydrofolate + H2O <=> 5'-Phosphoribosyl-N-formylglycinamide + Tetrahydrofolate (R04326, EC 2.1.2.2). Catalysed by phosphoribosylglycinamide formyltransferase 1: purN (TY21A_01835).
- 10-Formyltetrahydrofolate => Tetrahydrofolate. 10-Formyltetrahydrofolate + H2O <=> Formate + Tetrahydrofolate (R00944, EC 3.5.1.10). Catalysed by formyltetrahydrofolate deformylase: purU (TY21A_08470).
- 10-Formyltetrahydrofolate <=> Tetrahydrofolate. 10-Formyltetrahydrofolate + 5'-Phosphoribosylglycinamide <=> Tetrahydrofolate + 5'-Phosphoribosyl-N-formylglycinamide (R04325, EC 2.1.2.2). Catalysed by phosphoribosylglycinamide formyltransferase 1: purN.
- 10-Formyltetrahydrofolate <=> Tetrahydrofolate. 10-Formyltetrahydrofolate + 1-(5'-Phosphoribosyl)-5-amino-4-imidazolecarboxamide <=> Tetrahydrofolate + 1-(5'-Phosphoribosyl)-5-formamido-4-imidazolecarboxamide (R04560, EC 2.1.2.3). Catalysed by phosphoribosylaminoimidazolecarboxamide formyltransferase / IMP cyclohydrolase: purH (TY21A_17460).
- Folate => Tetrahydrofolate. Tetrahydrofolate + 2 NAD+ <=> Folate + 2 NADH + 2 H+ (R00937, EC 1.5.1.3). Catalysed by dihydrofolate reductase: folA.
- Folate => Tetrahydrofolate. Tetrahydrofolate + 2 NADP+ <=> Folate + 2 NADPH + 2 H+ (R00940, EC 1.5.1.3). Catalysed by dihydrofolate reductase: folA.
- Folate <=> Dihydrofolate. Dihydrofolate + NAD+ <=> Folate + NADH + H+ (R02235, EC 1.5.1.3). Catalysed by dihydrofolate reductase: folA.
- Folate <=> Dihydrofolate. Dihydrofolate + NADP+ <=> Folate + NADPH + H+ (R02236, EC 1.5.1.3). Catalysed by dihydrofolate reductase: folA.

[Other genes on the map]
- TY21A_00825: dihydrolipoamide dehydrogenase [K00382; EC 1.8.1.4]
- TY21A_15025: glycine dehydrogenase [K00281; EC 1.4.4.2]
- TY21A_15030: glycine cleavage system protein H [K02437]

[Compounds on the reference map, across all species]
ATP; S-Adenosyl-L-methionine; S-Adenosyl-L-homocysteine; Glycine; L-Serine; L-Methionine; L-Cysteine; Tetrahydrofolate; Choline; 5,10-Methylenetetrahydrofolate; L-Homocysteine; Adenosine; Sarcosine; 10-Formyltetrahydrofolate; dTMP; dUMP; Dihydrofolate; 5-Methyltetrahydrofolate; 5,10-Methenyltetrahydrofolate; Folate; Betaine aldehyde; 5-Formiminotetrahydrofolate; Betaine; N,N-Dimethylglycine; L-Cystathionine; Folinic acid

[Modules complete in this genome]
- Tetrahydrofolate biosynthesis, GTP => THF (M00126)
- Glycine cleavage system (M00621)

[Related pathways]
- Glycine, serine and threonine metabolism; Cysteine and methionine metabolism; Folate biosynthesis
